Pyrimidine catabolism in an organism or community that the file does not name
Subsystem of SRR9205872.asm1 (Gibbons-Lab/2021_microbiome_course_data), a genome-scale metabolic model of an organism or community that the file does not name. It holds 3 reactions and 4 genes.
The model file names no subsystems; reactions are grouped by the subsystem or pathway that their identifiers have in BiGG, VMH, KEGG or MetaCyc, so a group may be only a fragment of its pathway.

- 5,6-Dihydrothymine + H2O => 3-Ureidoisobutyrate + H+ in the cytosol. Dihydropyrimidinase (dihydrothymine) (EC 3.5.2.2), encoded by k141_281_51.
- 5,6-dihydrouracil + Nicotinamide adenine dinucleotide phosphate <=> H+ + Nicotinamide adenine dinucleotide phosphate - reduced + Uracil in the cytosol. Dihydrouracil dehydrogenase (NADP) (EC 1.3.1.2), encoded by k141_1143_62 or k141_1226_27 or (k141_1143_62 and k141_982_146).
- 5,6-Dihydrothymine + Nicotinamide adenine dinucleotide phosphate <=> H+ + Nicotinamide adenine dinucleotide phosphate - reduced + Thymine in the cytosol. Dihydrothymin dehydrogenase (NADP) (EC 1.3.1.2), encoded by k141_1143_62 or k141_1226_27 or (k141_1143_62 and k141_982_146).